AGORA2 Helicobacter pylori PeCan18: CoA synthesis
Organism: Helicobacter pylori PeCan18
11 reactions and 10 genes.
Reactions are grouped by the subsystem they have in other AGORA2 strains.

- apoprotein + CoA → acyl carrier protein + H+ + adenosine 3,5-bismonophosphate(4-) in the cytoplasm. acyl-carrier protein synthase (EC 2.7.8.7), encoded by HPPC18_RS03905.
- 3-methyl-2-oxobutanoate + H2O + 5,10-Methylenetetrahydrofolate → 2-Dehydropantoate + 5,6,7,8-Tetrahydrofolate in the cytoplasm. 3-methyl-2-oxobutanoate hydroxymethyltransferase (EC 2.1.2.11), encoded by 1163742.3.399.peg.
- 2-Dehydropantoate + H+ + NADPH ⇌ NADP+ + (R)-Pantoate in the cytoplasm. 2 dehydropantoate 2 reductase (EC 1.1.1.169), encoded by HPPC18_RS01670 or WP_001207815.1.
- beta-alanine + ATP + (R)-Pantoate → AMP + H+ + (R)-Pantothenate + Diphosphate in the cytoplasm. pantothenate synthase (EC 6.3.2.1), encoded by 1163742.3.6.peg.
- ATP + (R)-Pantothenate → D-4-Phosphopantothenate + ADP + H+ in the cytoplasm. Pantothenate Kinase (EC 2.7.1.33), encoded by 1163742.3.865_9.peg.
- D-4-Phosphopantothenate + ATP + L-cysteine → N-((R)-4-Phosphopantothenoyl)-L-cysteine + AMP + H+ + Diphosphate in the cytoplasm. Phosphopantothenate-Cysteine Ligase (EC 6.3.2.-, 6.3.2.5), encoded by HPPC18_RS04075.
- N-((R)-4-Phosphopantothenoyl)-L-cysteine + H+ → CO2 + Pantetheine 4-phosphate in the cytoplasm. Phosphopantothenoylcysteine Decarboxylase (EC 4.1.1.36), encoded by 1163742.3.845.peg.
- ATP + H+ + Pantetheine 4-phosphate → Dephospho-CoA + Diphosphate in the cytoplasm. Phosphopantetheine Adenylyltransferase (Ec 2.7.7.3), encoded by 1163742.3.1479_15.peg.
- ATP + Dephospho-CoA → ADP + CoA + H+ in the cytoplasm. Dephospho Coenzyme A Kinase (EC 2.7.1.24), encoded by 1163742.3.836_12.peg.
- ATP + pantetheine ⇌ ADP + H+ + Pantetheine 4-phosphate in the cytoplasm. ATP:Pantothenate 4-Phosphotransferase (EC 2.7.1.33), encoded by 1163742.3.865_9.peg.
- D-4-Phosphopantothenate + CTP + L-cysteine → N-((R)-4-Phosphopantothenoyl)-L-cysteine + CMP + H+ + Diphosphate in the cytoplasm. (R)-4-Phosphopantothenate:L-Cysteine Ligase Ec:6.3.2.5, encoded by 1163742.3.845.peg.

Genes: HPPC18_RS03905, 1163742.3.836_12.peg, HPPC18_RS01670, WP_001207815.1, 1163742.3.399.peg, 1163742.3.6.peg, 1163742.3.865_9.peg, 1163742.3.845.peg, HPPC18_RS04075, 1163742.3.1479_15.peg